Path2Models BMID000000142771: Aminoacyl-tRNA biosynthesis
Organism: Helicobacter pylori Puno135
23 reactions and 26 genes.
The model assigns no subsystems; reactions are grouped by the KEGG pathway of their KEGG reaction, so a group may be only a fragment of its pathway. Arrows are two-way because the pipeline did not curate directions.

- H(+) + phosphate + L-selenocysteinyl-tRNA(Sec) <=> selenophosphate + L-seryl-tRNA(Sec) in the intracellular. selenophosphate:L-seryl-tRNASec selenium transferase (EC 2.9.1.1), encoded by HPPN135_07655.
- H(+) + ATP + L-serine + tRNA(Sec) <=> diphosphate(3-) + AMP + L-seryl-tRNA(Sec) in the intracellular. L-serine:tRNASec ligase (AMP-forming) (EC 6.1.1.11), encoded by HPPN135_07495.
- ATP + L-glutamate + tRNA(Glu) <=> diphosphate(3-) + AMP + L-glutamyl-tRNA(Glu) in the intracellular. L-glutamate:tRNA(Glu) ligase (AMP-forming) (EC 6.1.1.17, 6.1.1.24), encoded by HPPN135_02330 or HPPN135_03175.
- H2O + ATP + L-glutamine zwitterion + L-glutamyl-tRNA(Glu) <=> 2 H(+) + ADP + L-glutamate + Gln-tRNA(Gln) + phosphate in the intracellular. Glu-tRNA(Gln):L-glutamine amido-ligase(ADP-forming) (EC 6.3.5.7), encoded by HPPN135_03250 or HPPN135_04085 or HPPN135_04830.
- H2O + ATP + L-glutamine zwitterion + L-aspartyl-tRNA(Asn) <=> 2 H(+) + ADP + L-glutamate + Asn-tRNA(Asn) + phosphate in the intracellular. Asp-tRNA(Asn):L-glutamine amido-ligase (ADP-forming) (EC 6.3.5.6), encoded by HPPN135_03250 or HPPN135_04085 or HPPN135_04830.
- H(+) + diphosphate(3-) + AMP + L-isoleucyl-tRNA(Ile) <=> L-isoleucine zwitterion + ATP + tRNA(Ile) in the intracellular. L-Isoleucine:tRNA(Ile) ligase (AMP-forming) (EC 6.1.1.5), encoded by HPPN135_07185.
- H(+) + diphosphate(3-) + AMP + L-histidyl-tRNA(His) <=> L-histidine zwitterion + ATP + tRNA(His) in the intracellular. L-Histidine:tRNA(His) ligase (AMP-forming) (EC 6.1.1.21), encoded by HPPN135_06105.
- H(+) + diphosphate(3-) + AMP + L-phenylalanyl-tRNA(Phe) <=> ATP + tRNA(Phe) + L-phenylalanine in the intracellular. L-Phenylalanine:tRNA(Ala) ligase (AMP-forming) (EC 6.1.1.20), encoded by HPPN135_05330 or HPPN135_05335.
- 2 H(+) + diphosphate(3-) + AMP + Arg-tRNA(Arg) <=> ATP + L-argininium(1+) + tRNA(Arg) in the intracellular. L-Arginine:tRNA(Arg) ligase (AMP-forming) (EC 6.1.1.19), encoded by HPPN135_01630.
- H(+) + ATP + L-cysteine zwitterion + tRNA(Cys) <=> diphosphate(3-) + AMP + L-cysteinyl-tRNA(Cys) in the intracellular. L-Cysteine:tRNA(Cys) ligase (AMP-forming) (EC 6.1.1.16), encoded by HPPN135_04365.
- H(+) + diphosphate(3-) + AMP + glycyl-tRNA(Gly) <=> glycine + ATP + tRNA(Gly) in the intracellular. glycine:tRNA(Gly) ligase (AMP-forming) (EC 6.1.1.14), encoded by HPPN135_04755 or HPPN135_04815.
- ATP + L-aspartate(1-) + tRNA(Asp) <=> diphosphate(3-) + AMP + L-aspartyl-tRNA(Asn) in the intracellular. L-Aspartate:tRNA(Asp) ligase (AMP-forming) (EC 6.1.1.12, 6.1.1.23), encoded by HPPN135_03045.
- H(+) + diphosphate(3-) + AMP + L-seryl-tRNA(Ser) <=> ATP + L-serine + tRNA(Ser) in the intracellular. L-Serine:tRNA(Ser) ligase (AMP-forming) (EC 6.1.1.11), encoded by HPPN135_07495.
- H(+) + diphosphate(3-) + AMP + Met-tRNA(Met) <=> ATP + L-methionine zwitterion + tRNA(Met) in the intracellular. L-Methionine:tRNAMet ligase (AMP-forming) (EC 6.1.1.10), encoded by HPPN135_05275.
- H(+) + diphosphate(3-) + AMP + L-valyl-tRNA(Val) <=> L-valine zwitterion + ATP + tRNA(Val) in the intracellular. L-Valine:tRNAVal ligase (AMP-forming) (EC 6.1.1.9), encoded by HPPN135_05900.
- H(+) + diphosphate(3-) + AMP + Ala-tRNA(Ala) <=> ATP + L-alanine zwitterion + tRNA(Ala) in the intracellular. L-Alanine:tRNA(Ala) ligase (AMP-forming) (EC 6.1.1.7), encoded by HPPN135_06370.
- H(+) + ATP + L-lysinium(1+) + MNXM95609 <=> diphosphate(3-) + AMP + L-lysyl-tRNA(Lys) in the intracellular. L-Lysine:tRNALys ligase (AMP-forming) (EC 6.1.1.6), encoded by HPPN135_00915.
- H(+) + diphosphate(3-) + AMP + Leu-tRNA(Leu) <=> L-leucine zwitterion + ATP + tRNA(Leu) in the intracellular. L-Leucine:tRNA(Leu) ligase (AMP-forming) (EC 6.1.1.4), encoded by HPPN135_07910.
- H(+) + diphosphate(3-) + AMP + L-threonyl-tRNA(Thr) <=> L-threonine zwitterion + ATP + tRNA(Thr) in the intracellular. L-Threonine:tRNA(Thr) ligase (AMP-forming) (EC 6.1.1.3), encoded by HPPN135_00615.
- H(+) + diphosphate(3-) + AMP + L-tryptophyl-tRNA(Trp) <=> ATP + tRNA(Trp) + L-tryptophan zwitterion in the intracellular. L-Tryptophan -tRNA(Trp) ligase (AMP-forming) (EC 6.1.1.2), encoded by HPPN135_06440.
- H(+) + diphosphate(3-) + AMP + L-tyrosyl-tRNA(Tyr) <=> ATP + L-tyrosine zwitterion + tRNA(Tyr) in the intracellular. L-Tyrosine:tRNA(Tyr) ligase (AMP-forming) (EC 6.1.1.1), encoded by HPPN135_03815.
- H(+) + diphosphate(3-) + AMP + L-prolyl-tRNA(Pro) <=> L-proline + ATP + tRNA(Pro) in the intracellular. L-proline:tRNA(Pro) ligase (AMP-forming) (EC 6.1.1.15), encoded by HPPN135_01230.
- (6S)-5,6,7,8-tetrahydrofolate + N-formylmethionyl-tRNA(fMet) <=> 10-formyltetrahydrofolate(2-) + Met-tRNA(Met) in the intracellular. 10-Formyltetrahydrofolate:L-methionyl-tRNA N-formyltransferase (EC 2.1.2.9), encoded by HPPN135_05830.